chitin derivatives degradation in an organism or community that the file does not name
Subsystem of output_orthofinder_from_LF82 (PaulineGHG/aucomana), a genome-scale metabolic model of an organism or community that the file does not name. It holds 3 reactions and 3 genes.

reaction | equation | compartment | EC | gene rule | PMID
glucosamine-6-phosphate deaminase | α-D-glucosamine 6-phosphate + H2O <=> β-D-fructofuranose 6-phosphate + ammonium | cytosol | - | UTI89_C0672 | -
N-acetyl-D-glucosamine kinase | N-Acetyl-D-glucosamine + ATP => N-acetyl-D-glucosamine 6-phosphate + H+ + ADP | cytosol | - | UTI89_C1247 | -
N-acetylglucosamine-6-phosphate deacetylase | N-acetyl-D-glucosamine 6-phosphate + H2O => D-glucosamine 6-phosphate + acetate | cytosol | - | UTI89_C0671 | -

Genes: UTI89_C0672, UTI89_C1247, UTI89_C0671